Reactions with no subsystem in Toxoplasma gondii ME49 (part 2 of 2)
Subsystem of Model Exported from COBRA Toolbox (BioSystemsUM/merlinv4_paper), a genome-scale metabolic model of Toxoplasma gondii ME49. It holds 239 reactions and 302 genes.

- Oxygen + [Reduced NADPH---hemoprotein reductase] + 4-Hydroxyphenylacetonitrile <-> H2O + [Oxidized NADPH---hemoprotein reductase] + (S)-4-Hydroxymandelonitrile in the unknownCompartment1. 4-hydroxyphenylacetonitrile,[reduced NADPH-hemoprotein reductase]:oxygen oxidoreductase, encoded by TGME49_315770. Included by getKEGGModelForOrganism (using HMMs)
- Oxygen + Isoflavone + [Reduced NADPH---hemoprotein reductase] <-> H2O + 2'-Hydroxyisoflavone + [Oxidized NADPH---hemoprotein reductase] in the unknownCompartment1. isoflavone,[reduced NADPH---hemoprotein reductase]:oxygen oxidoreductase (2'-hydroxylating), encoded by TGME49_315770. Included by getKEGGModelForOrganism (using HMMs)
- 2 Oxygen + L-Phenylalanine + 2 [Reduced NADPH---hemoprotein reductase] <-> 3 H2O + CO2 + 2 [Oxidized NADPH---hemoprotein reductase] + (Z)-Phenylacetaldehyde oxime in the unknownCompartment1. L-phenylalanine,NADPH:oxygen oxidoreductase (N-hydroxylating, decarboxylating), encoded by TGME49_315770. Included by getKEGGModelForOrganism (using HMMs)
- Oxygen + [Reduced NADPH---hemoprotein reductase] + beta-Amyrin <-> H2O + [Oxidized NADPH---hemoprotein reductase] + 11alpha-Hydroxy-beta-amyrin in the unknownCompartment1. beta-amyrin,[reduced NADPH---hemoprotein reductase]:oxygen oxidoreductase (hydroxylating), encoded by TGME49_315770. Included by getKEGGModelForOrganism (using HMMs)
- Oxygen + [Reduced NADPH---hemoprotein reductase] + 11alpha-Hydroxy-beta-amyrin <-> 2 H2O + [Oxidized NADPH---hemoprotein reductase] + 11-Oxo-beta-amyrin in the unknownCompartment1. 11alpha-hydroxy-beta-amyrin,[reduced NADPH---hemoprotein reductase]:oxygen 11-oxidoreductase, encoded by TGME49_315770. Included by getKEGGModelForOrganism (using HMMs)
- 2 Oxygen + 2 [Reduced NADPH---hemoprotein reductase] + beta-Amyrin <-> 3 H2O + 2 [Oxidized NADPH---hemoprotein reductase] + 11-Oxo-beta-amyrin in the unknownCompartment1. beta-amyrin,[reduced NADPH---hemoprotein reductase]:oxygen oxidoreductase (hydroxylating), encoded by TGME49_315770. Included by getKEGGModelForOrganism (using HMMs)
- 3 Oxygen + 3 [Reduced NADPH---hemoprotein reductase] + ent-Kaurene <-> 4 H2O + 3 [Oxidized NADPH---hemoprotein reductase] + Kaur-16-en-18-oic acid in the unknownCompartment1. ent-kaur-16-ene,[reduced NADPH---hemoprotein reductase]:oxygen oxidoreductase (hydroxylating), encoded by TGME49_315770. Included by getKEGGModelForOrganism (using HMMs)
- 3 Oxygen + 3 [Reduced NADPH---hemoprotein reductase] + Kaur-16-en-18-oic acid <-> 4 H2O + 3 [Oxidized NADPH---hemoprotein reductase] + Gibberellin A12 in the unknownCompartment1. ent-kaur-16-en-19-oate,[reduced NADPH---hemoprotein reductase]:oxygen oxidoreductase (hydroxylating), encoded by TGME49_315770. Included by getKEGGModelForOrganism (using HMMs)
- 2 Oxygen + 2 [Reduced NADPH---hemoprotein reductase] + Vetispiradiene <-> 3 H2O + 2 [Oxidized NADPH---hemoprotein reductase] + Solavetivone in the unknownCompartment1. (-)-vetispiradiene,[reduced NADPH---hemoprotein reductase]:oxygen 2alpha-oxidoreductase, encoded by TGME49_315770. Included by getKEGGModelForOrganism (using HMMs)
- 2 Oxygen + 2 [Reduced NADPH---hemoprotein reductase] + 6-Deoxocastasterone <-> 3 H2O + 2 [Oxidized NADPH---hemoprotein reductase] + Castasterone in the unknownCompartment1. 6-deoxocastasterone,NADPH---hemoprotein reductase:oxygen oxidoreductase (castasterone-forming), encoded by TGME49_315770. Included by getKEGGModelForOrganism (using HMMs)
- 3 Oxygen + 3 [Reduced NADPH---hemoprotein reductase] + 6-Deoxocastasterone <-> 4 H2O + 3 [Oxidized NADPH---hemoprotein reductase] + Brassinolide in the unknownCompartment1. 6-deoxocastasterone,NADPH---hemoprotein reductase:oxygen oxidoreductase (brassinolide-forming), encoded by TGME49_315770. Included by getKEGGModelForOrganism (using HMMs)
- 3 Oxygen + 3 [Reduced NADPH---hemoprotein reductase] + 6-Deoxotyphasterol <-> 4 H2O + 3 [Oxidized NADPH---hemoprotein reductase] + 7-Oxatyphasterol in the unknownCompartment1. 6-deoxotyphasterol,NADPH---hemoprotein reductase:oxygen oxidoreductase (7-oxatyphasterol-forming), encoded by TGME49_315770. Included by getKEGGModelForOrganism (using HMMs)
- 3 Oxygen + 3 [Reduced NADPH---hemoprotein reductase] + 6-Deoxoteasterone <-> 4 H2O + 3 [Oxidized NADPH---hemoprotein reductase] + 7-Oxateasterone in the unknownCompartment1. 6-deoxoteasterone,NADPH---hemoprotein reductase:oxygen oxidoreductase (7-oxateasterone-forming), encoded by TGME49_315770. Included by getKEGGModelForOrganism (using HMMs)
- Oxygen + [Reduced NADPH---hemoprotein reductase] + (+)-Pinoresinol <-> 2 H2O + [Oxidized NADPH---hemoprotein reductase] + (+)-Piperitol in the unknownCompartment1. (+)-pinoresinol,[reduced NADPH-hemoprotein reductase]:oxygen oxidoreductase (cyclizing), encoded by TGME49_315770. Included by getKEGGModelForOrganism (using HMMs)
- Oxygen + [Reduced NADPH---hemoprotein reductase] + (+)-Piperitol <-> 2 H2O + [Oxidized NADPH---hemoprotein reductase] + Sesamin in the unknownCompartment1. (+)-piperitol,[reduced NADPH-hemoprotein reductase]:oxygen oxidoreductase (cyclizing), encoded by TGME49_315770. Included by getKEGGModelForOrganism (using HMMs)
- ATP + Phytic acid -> ADP + 1-Diphosinositol pentakisphosphate in the unknownCompartment1. ATP:1D-myo-inositol-hexakisphosphate phosphotransferase, encoded by TGME49_304650. Included by getKEGGModelForOrganism (using HMMs)
- ATP + 1-Diphosinositol pentakisphosphate -> ADP + 1D-myo-Inositol 1,5-bis(diphosphate) 2,3,4,6-tetrakisphosphate in the unknownCompartment1. ATP:1D-myo-inositol 1-diphosphate 2,3,4,5,6-pentakisphosphate 5-phosphotransferase, encoded by TGME49_208070 or TGME49_268920. Included by getKEGGModelForOrganism (using HMMs)
- Phosphatidylethanolamine + (GlcN)1(Ino(acyl)-P)1(Man)4(EtN)1(P)1 <-> 1,2-Diacyl-sn-glycerol + (GlcN)1(Ino(acyl)-P)1(Man)4(EtN)2(P)2 in the unknownCompartment1. R05923, encoded by TGME49_224920 or TGME49_286510. Included by getKEGGModelForOrganism (using HMMs)
- H2O + Sucrose 6'-phosphate (G10508) <-> Orthophosphate + Sucrose (G00370) in the unknownCompartment1. Sucrose-6-phosphate phosphohydrolase, encoded by TGME49_217850. Included by getKEGGModelForOrganism (using HMMs)
- NADPH + Oxygen + H+ + 2-Hydroxycyclohexan-1-one <-> H2O + NADP+ + 1-Oxa-2-oxo-3-hydroxycycloheptane in the unknownCompartment1. rxn04472, encoded by LSD1 [TGME49_242415]. Included by getKEGGModelForOrganism (using HMMs)
- H2O + 1-Phosphatidyl-1D-myo-inositol 3,4-bisphosphate -> Orthophosphate + 1-Phosphatidyl-1D-myo-inositol 4-phosphate in the unknownCompartment1. 1-Phosphatidyl-1D-myo-inositol 3,4-bisphosphate 3-phosphohydrolase, encoded by TGME49_260370. Included by getKEGGModelForOrganism (using HMMs)
- H2O + 1-Phosphatidyl-1D-myo-inositol 4-phosphate -> 1,2-Diacyl-sn-glycerol + 1D-myo-Inositol 1,4-bisphosphate in the unknownCompartment1. 1-phosphatidyl-1D-myo-inositol-4-phosphate inositolbisphosphohydrolase, encoded by PIPLC [TGME49_248830]. Included by getKEGGModelForOrganism (using HMMs)
- Isopentenyl diphosphate + all-trans-Octaprenyl diphosphate <-> Diphosphate + all-trans-Nonaprenyl diphosphate in the unknownCompartment1. (E)-octaprenyl-diphosphate:isopentenyl-diphosphate octaprenyltranstransferase, encoded by TGME49_269430. Included by getKEGGModelForOrganism (using HMMs)
- 2 Quinone + 9,9'-dicis-zeta-Carotene <-> 2 Hydroquinone (C15603) + 7,9,7',9'-tetracis-Lycopene in the unknownCompartment1. 9,9'-dicis-zeta-carotene:quinone oxidoreductase, encoded by TGME49_275420. Included by getKEGGModelForOrganism (using HMMs)
- H2O + D-Amino acid + Quinone <-> Ammonia + 2-Oxo acid + Hydroquinone (C15603) in the unknownCompartment1. D-amino acid:quinone oxidoreductase (deaminating), encoded by TGME49_207620. Included by getKEGGModelForOrganism (using HMMs)
- H2O + CO + Quinone <-> CO2 + Hydroquinone (C15603) in the unknownCompartment1. carbon-monoxide:quinone oxidoreductase, encoded by TGME49_232120. Included by getKEGGModelForOrganism (using HMMs)
- Myxol <-> 4-Ketomyxol in the unknownCompartment1. rxn07380, encoded by TGME49_237200. Included by getKEGGModelForOrganism (using HMMs)
- Octanoyl-[acp] + [Lipoyl-carrier protein]-L-lysine <-> Acyl-carrier protein + [Protein]-N6-(octanoyl)-L-lysine in the unknownCompartment1. octanoyl-[acp]:protein N6-octanoyltransferase, encoded by TGME49_315640. Included by getKEGGModelForOrganism (using HMMs)
- Lipoyl-[acp] + [Lipoyl-carrier protein]-L-lysine <-> Acyl-carrier protein + Protein N6-(lipoyl)lysine in the unknownCompartment1. lipoyl-[acp]:protein N6-lipoyltransferase, encoded by TGME49_315640. Included by getKEGGModelForOrganism (using HMMs)
- sn-Glycerol 3-phosphate + Acyl-[acyl-carrier protein] <-> Acyl-carrier protein + 1-Acyl-sn-glycerol 3-phosphate in the unknownCompartment1. acyl-ACP:sn-glycerol-3-phosphate 1-O-acyltransferase, encoded by TGME49_203570 or TGME49_270910 or TGME49_223910 or TGME49_256980. Included by getKEGGModelForOrganism (using HMMs)
- Acyl-[acyl-carrier protein] + 1-Acyl-sn-glycerol 3-phosphate <-> Acyl-carrier protein + Phosphatidate in the unknownCompartment1. acyl-ACP:1-acyl-sn-glycerol-3-phosphate 2-O-acyltransferase, encoded by ACAT1A [TGME49_263710] or TGME49_261940 or TGME49_240860 or TGME49_297640 or TGME49_223910 or TGME49_254690 or TGME49_309860 or TGME49_262140 or TGME49_252340. Included by getKEGGModelForOrganism (using HMMs)
- Lipoyl-AMP + [Lipoyl-carrier protein]-L-lysine <-> AMP + Protein N6-(lipoyl)lysine in the unknownCompartment1. rxn07585, encoded by TGME49_271820. Included by getKEGGModelForOrganism (using HMMs)
- ATP + [Lipoyl-carrier protein]-L-lysine + (R)-Lipoate <-> Diphosphate + AMP + Protein N6-(lipoyl)lysine in the unknownCompartment1. [lipoyl-carrier protein]-L-lysine:lipoate ligase (AMP-forming), encoded by TGME49_271820. Included by getKEGGModelForOrganism (using HMMs)
- Oxygen + Arachidonate <-> H2O + Leukotriene A4 in the unknownCompartment1. Arachidonate 5-lipoxygenase, encoded by SR1 [TGME49_267410] or TGME49_263410. Included by getKEGGModelForOrganism (using HMMs)
- NADPH + H+ + Geranylgeranyl diphosphate <-> NADP+ + Dihydrogeranylgeranyl diphosphate in the unknownCompartment1. dihydrogeranylgeranyl-diphosphate:NADP+ oxidoreductase, encoded by TGME49_265230. Included by getKEGGModelForOrganism (using HMMs)
- NADPH + H+ + Dihydrogeranylgeranyl diphosphate <-> NADP+ + Tetrahydrogeranylgeranyl diphosphate in the unknownCompartment1. tetrahydrogeranylgeranyl-diphosphate:NADP+ oxidoreductase, encoded by TGME49_265230. Included by getKEGGModelForOrganism (using HMMs)
- NADPH + H+ + Tetrahydrogeranylgeranyl diphosphate <-> NADP+ + Phytyl diphosphate in the unknownCompartment1. phytyl-diphosphate:NADP+ oxidoreductase, encoded by TGME49_265230. Included by getKEGGModelForOrganism (using HMMs)
- UTP + alpha-D-Aldose 1-phosphate <-> Diphosphate + UDP-sugar in the unknownCompartment1. UTP:monosaccharide-1-phosphate uridylyltransferase, encoded by TGME49_218200. Included by getKEGGModelForOrganism (using HMMs)
- UDP-N-acetyl-alpha-D-glucosamine + di-trans,poly-cis-Undecaprenyl phosphate <-> UMP + N-Acetyl-D-glucosaminyldiphosphoundecaprenol in the unknownCompartment1. UDP-N-acetyl-D-glucosamine:undecaprenyl-phosphate N-acetyl-D-glucosamine phosphotransferase, encoded by TGME49_234165. Included by getKEGGModelForOrganism (using HMMs)
- UDP-N-acetyl-alpha-D-glucosamine + Decaprenol phosphate <-> UMP + N-Acetyl-alpha-D-glucosaminyl-diphospho-trans,octacis-decaprenol in the unknownCompartment1. UDP-N-acetyl-alpha-D-glucosamine:trans,octacis-decaprenyl-phosphate N-acetylglucosaminephosphotransferase, encoded by TGME49_234165. Included by getKEGGModelForOrganism (using HMMs)
- NADP+ + 2-Dehydro-L-idonate <-> NADPH + H+ + 2,5-Didehydro-D-gluconate in the unknownCompartment1. 2-dehydro-L-idonate:NADP+ 5-oxidoreductase, encoded by TGME49_273920 or TGME49_281620. Included by getKEGGModelForOrganism (using HMMs)
- 3 Oxygen + 3 Reduced adrenal ferredoxin + 11-Deoxycorticosterone <-> 4 H2O + 3 Oxidized adrenal ferredoxin + Aldosterone in the unknownCompartment1. 11-deoxycorticosterone,reduced-adrenal-ferredoxin:oxygen oxidoreductase (11beta,18-hydroxylating), encoded by TGME49_315770. Included by getKEGGModelForOrganism (using HMMs)
- NADP+ + H+ + 2 Reduced adrenal ferredoxin <-> NADPH + 2 Oxidized adrenal ferredoxin in the unknownCompartment1. adrenodoxin:NADP+ oxidoreductase, encoded by TGME49_298990 or TGME49_219630. Included by getKEGGModelForOrganism (using HMMs)
- 3 Oxygen + 6 H+ + 6 Reduced adrenal ferredoxin + 3alpha,7alpha,12alpha-Trihydroxy-5beta-cholestane <-> 4 H2O + 6 Oxidized adrenal ferredoxin + 3alpha,7alpha,12alpha-Trihydroxy-5beta-cholestanoate in the unknownCompartment1. 5beta-cholestane-3alpha,7alpha,12alpha-triol,adrenodoxin:oxygen oxidoreductase (26-hydroxylating), encoded by TGME49_315770. Included by getKEGGModelForOrganism (using HMMs)
- Oxygen + 2 H+ + 2 Reduced adrenal ferredoxin + Secalciferol <-> H2O + Oxidized adrenal ferredoxin + Calcitetrol in the unknownCompartment1. secalciferol,adrenodoxin:oxygen oxidoreductase (1-hydroxylating), encoded by TGME49_315770. Included by getKEGGModelForOrganism (using HMMs)
- ATP + CoA + 3alpha,7alpha,12alpha-Trihydroxy-5beta-cholestanoate <-> Diphosphate + AMP + 3alpha,7alpha,12alpha-Trihydroxy-5beta-cholestanoyl-CoA in the unknownCompartment1. 3alpha,7alpha,12alpha-Trihydroxy-5beta-cholestanate:CoA ligase (AMP-forming), encoded by TGME49_266640 or TGME49_232580 or TGME49_297220 or TGME49_310150 or TGME49_276155 or TGME49_224890. Included by getKEGGModelForOrganism (using HMMs)
- ATP + Phytic acid -> ADP + 5-PP-InsP5 in the unknownCompartment1. ATP:1D-myo-inositol-hexakisphosphate 5-phosphotransferase, encoded by TGME49_208070 or TGME49_268920. Included by getKEGGModelForOrganism (using HMMs)
- ATP + 5-PP-InsP5 -> ADP + 1D-myo-Inositol 1,5-bis(diphosphate) 2,3,4,6-tetrakisphosphate in the unknownCompartment1. ATP:1D-myo-inositol-5-diphosphate-pentakisphosphate phosphotransferase, encoded by TGME49_304650. Included by getKEGGModelForOrganism (using HMMs)
- ATP + 2 CTP + tRNA precursor <-> 3 Diphosphate + tRNA with a 3' CCA end in the unknownCompartment1. CTP,CTP,ATP:tRNA cytidylyl,cytidylyl,adenylyltransferase, encoded by TGME49_315810. Included by getKEGGModelForOrganism (using HMMs)
- ATP + tRNA with a 3' CC end <-> Diphosphate + tRNA with a 3' CCA end in the unknownCompartment1. ATP:tRNA adenylyltransferase, encoded by TGME49_315810. Included by getKEGGModelForOrganism (using HMMs)
- CTP + tRNA precursor <-> Diphosphate + tRNA with a 3' cytidine in the unknownCompartment1. CTP:tRNA cytidylyltransferase, encoded by TGME49_315810. Included by getKEGGModelForOrganism (using HMMs)
- CTP + tRNA with a 3' cytidine <-> Diphosphate + tRNA with a 3' CC end in the unknownCompartment1. CTP:tRNA cytidylyltransferase, encoded by TGME49_315810. Included by getKEGGModelForOrganism (using HMMs)
- ATP + L-Lysine + [tRNA(Ile2)]-cytidine34 <-> H2O + Diphosphate + AMP + [tRNA(Ile2)]-lysidine34 in the unknownCompartment1. L-lysine:[tRNA(Ile2)]-cytidine34 ligase (AMP-forming), encoded by TGME49_309020 or TGME49_294380 or TGME49_215100. Included by getKEGGModelForOrganism (using HMMs)
- 2 Plastoquinone + 15-cis-Phytoene <-> 2 Plastoquinol + 9,15,9'-tricis-zeta-Carotene in the unknownCompartment1. 15-cis-phytoene:plastoquinone oxidoreductase, encoded by TGME49_244850 or LSD1 [TGME49_242415] or TGME49_275420. Included by getKEGGModelForOrganism (using HMMs)
- UDP-N-acetyl-alpha-D-glucosamine + [Protein]-L-serine <-> UDP + [Protein]-3-O-(N-acetyl-D-glucosaminyl)-L-serine in the unknownCompartment1. UDP-N-acetyl-D-glucosamine:protein-O-beta-N-acetyl-D-glucosaminyl transferase, encoded by TGME49_273500. Included by getKEGGModelForOrganism (using HMMs)
- 3 Acceptor + 15-cis-Phytoene <-> 3 Reduced acceptor + all-trans-Neurosporene in the unknownCompartment1. 15-cis-phytoene:acceptor oxidoreductase (neurosporene-forming), encoded by LSD1 [TGME49_242415]. Included by getKEGGModelForOrganism (using HMMs)
- all-trans-Neurosporene <-> alpha-Zeacarotene in the unknownCompartment1. carotenoid psi-end group lyase (decyclizing), encoded by TGME49_265230 or TGME49_220360. Included by getKEGGModelForOrganism (using HMMs)
- (3R)-3-Hydroxyacyl-CoA <-> H2O + trans-2,3-Dehydroacyl-CoA in the unknownCompartment1. (3R)-3-hydroxyacyl-CoA hydro-lyase, encoded by HAD2SCP2 [TGME49_234570] or TGME49_229140. Included by getKEGGModelForOrganism (using HMMs)
- NADPH + H+ + trans-2,3-Dehydroacyl-CoA <-> NADP+ + Long-chain acyl-CoA in the unknownCompartment1. very-long-chain acyl-CoA:NADP+ oxidoreductase, encoded by TGME49_304480 or TGME49_272180 or TGME49_285240 or TGME49_219820. Included by getKEGGModelForOrganism (using HMMs)
- UDP-alpha-D-galactose + N-Acetyl-beta-D-glucosaminyl-(1->3)-beta-D-galactosyl-(1->4)-beta-D-glucosyl-(1<->1)-ceramide <-> UDP + beta-D-Galactosyl-(1->4)-N-acetyl-beta-D-glucosaminyl-(1->3)-beta-D-galactosyl-(1->4)-beta-D-glucosyl-(1<->1)-ceramide in the unknownCompartment1. UDP-alpha-D-galactose:N-acetyl-beta-D-glucosaminyl-(1->3)-beta-D-galactosyl-(1->4)-beta-D-glucosyl-(1<->1)-ceramide 4-beta-D-galactosyltransferase, encoded by TGME49_259080. Included by getKEGGModelForOrganism (using HMMs)
- 2 ATP + D-myo-Inositol 1,4,5-trisphosphate <-> 2 ADP + 1D-myo-Inositol 1,3,4,5,6-pentakisphosphate in the unknownCompartment1. ATP:1D-myo-inositol-1,4,5-trisphosphate 3,6-phosphotransferase, encoded by TGME49_208070 or TGME49_268920 or HDAC1 [TGME49_281420]. Included by getKEGGModelForOrganism (using HMMs)
- 2 Oxygen + 4 H+ + 4 Reduced ferredoxin + Zeaxanthin <-> 2 H2O + 4 Oxidized ferredoxin + Violaxanthin in the unknownCompartment1. zeaxanthin,NADH:oxygen oxidoreductase, encoded by TGME49_207965. Included by getKEGGModelForOrganism (using HMMs)
- Glutaryl-CoA + Electron-transferring flavoprotein <-> Glutaconyl-1-CoA + Reduced electron-transferring flavoprotein in the unknownCompartment1. glutaryl-CoA:electron-transfer flavoprotein 2,3-oxidoreductase, encoded by TGME49_231900 or TGME49_266270 or TGME49_205430. Included by getKEGGModelForOrganism (using HMMs)
- Electron-transferring flavoprotein + Short-chain acyl-CoA <-> Reduced electron-transferring flavoprotein + Short-chain trans-2,3-dehydroacyl-CoA in the unknownCompartment1. short-chain acyl-CoA:electron-transfer flavoprotein 2,3-oxidoreductase, encoded by TGME49_231900 or TGME49_266270 or TGME49_205430. Included by getKEGGModelForOrganism (using HMMs). General reaction
- 2 NADPH + 2 Oxygen + 2 H+ + Chlorophyllide <-> 3 H2O + 2 NADP+ + Chlorophyllide b in the unknownCompartment1. chlorophyllide-a oxygenase, encoded by TGME49_207620. Included by getKEGGModelForOrganism (using HMMs)
- alpha-Isopropylmalate -> (2R,3S)-3-Isopropylmalate in the unknownCompartment1. (2R,3S)-3-isopropylmalate hydro-lyase (2-isopropylmaleate-forming), encoded by TGME49_226730. Included by getKEGGModelForOrganism (using HMMs)
- NAD+ + (2R,3S)-3-Isopropylmalate -> NADH + CO2 + H+ + 4-Methyl-2-oxopentanoate in the unknownCompartment1. (2R,3S)-3-isopropylmalate:NAD+ oxidoreductase, encoded by TGME49_313140 or TGME49_266760. Included by getKEGGModelForOrganism (using HMMs)
- 4-Methyl-2-oxopentanoate + Enzyme N6-(lipoyl)lysine <-> CO2 + [Dihydrolipoyllysine-residue (2-methylpropanoyl)transferase] S-(3-methylbutanoyl)dihydrolipoyllysine in the unknownCompartment1. 4-methyl-2-oxopentanoate:[dihydrolipoyllysine-residue (2-methylpropanoyl)transferase] lipoyllysine 2-oxidoreductase (decarboxylating, acceptor-2-methylpropanoylating), encoded by PDHE1A [TGME49_245670] or TGME49_239490 or TGME49_292100 or PDHE1B [TGME49_272290] or TGME49_314400. Included by getKEGGModelForOrganism (using HMMs)
- H2O + tRNA adenine <-> Ammonia + tRNA hypoxanthine in the unknownCompartment1. tRNA(adenine34) aminohydrolase, encoded by TGME49_259570. Included by getKEGGModelForOrganism (using HMMs)
- H2O + tRNA(Ala) adenine <-> Ammonia + tRNA(Ala) hypoxanthine in the unknownCompartment1. tRNA(Ala)-adenine37 aminohydrolase, encoded by TGME49_244680. Included by getKEGGModelForOrganism (using HMMs)
- S-Adenosyl-L-methionine + L-Histidine-[translation elongation factor 2] <-> 5'-Methylthioadenosine + Peptide 2-(3-carboxy-3-aminopropyl)-L-histidine in the unknownCompartment1. S-adenosyl-L-methionine:L-histidine-[translation elongation factor 2] 2-[(3S)-3-amino-3-carboxypropyl]transferase, encoded by TGME49_261060. Included by getKEGGModelForOrganism (using HMMs)
- ATP + H+ + L-Threonine + HCO3- <-> H2O + Diphosphate + L-Threonylcarbamoyladenylate in the unknownCompartment1. ATP:L-threonyl,bicarbonate adenylyltransferase, encoded by TGME49_294010. Included by getKEGGModelForOrganism (using HMMs)
- tRNA adenine + L-Threonylcarbamoyladenylate <-> AMP + N6-L-Threonylcarbamoyladenine in tRNA in the unknownCompartment1. L-threonylcarbamoyladenylate:adenine in tRNA N6-L-threonylcarbamoyltransferase, encoded by TGME49_202310 or TGME49_274110. Included by getKEGGModelForOrganism (using HMMs)
- CTP + Phytol <-> CDP + Phytyl phosphate in the unknownCompartment1. CTP:phytol O-phosphotransferase, encoded by TGME49_271170 or TGME49_254365. Included by getKEGGModelForOrganism (using HMMs)
- NAD+ + 2,3-Dihydroxypropane-1-sulfonate <-> NADH + H+ + 2-Hydroxy-3-oxopropane-1-sulfonate in the unknownCompartment1. 2,3-dihydroxypropane-1-sulfonate:NAD+ 3-oxidoreductase, encoded by TGME49_263430. Included by getKEGGModelForOrganism (using HMMs)
- H2O + all-trans-Pentaprenyl diphosphate <-> Diphosphate + Ophiobolin F in the unknownCompartment1. all-trans-pentaprenyl-diphosphate diphosphate-lyase (cyclizing, ophiobolin-F-forming), encoded by TGME49_269430. Included by getKEGGModelForOrganism (using HMMs)
- H2O + 5'-Triphospho-[mRNA] <-> Orthophosphate + (5')ppPur-mRNA in the unknownCompartment1. 5'-triphospho-[mRNA] phosphohydrolase, encoded by TGME49_305320 or TGME49_224650. Included by getKEGGModelForOrganism (using HMMs)
- GTP + (5')ppPur-mRNA <-> Diphosphate + G(5')pppPur-mRNA in the unknownCompartment1. GTP:mRNA guanylyltransferase, encoded by TGME49_305320. Included by getKEGGModelForOrganism (using HMMs)
- NADP+ + L-Allothreonine <-> NADPH + CO2 + H+ + Aminoacetone in the unknownCompartment1. L-allo-threonine:NADP+ 3-oxidoreductase (decarboxylating), encoded by TGME49_294820 or TGME49_253960 or TGME49_217740 or TGME49_271888 or TGME49_269120 or HAD2SCP2 [TGME49_234570] or TGME49_290890 or TGME49_304470 or TGME49_313050 or TGME49_269400 or TGME49_226300 or TGME49_309265 or TGME49_260460 or TGME49_231920. Included by getKEGGModelForOrganism (using HMMs)
- ATP + HCO3- <-> ADP + Carboxyphosphate in the unknownCompartment1. ATP:HCO3- phosphotransferase, encoded by TGME49_215260. Included by getKEGGModelForOrganism (using HMMs)
- Ammonia + Carboxyphosphate <-> Orthophosphate + Carbamate in the unknownCompartment1. R10949, encoded by TGME49_215260. Included by getKEGGModelForOrganism (using HMMs)
- ATP + 1-Phosphatidyl-D-myo-inositol -> ADP + 1-Phosphatidyl-1D-myo-inositol 5-phosphate in the unknownCompartment1. ATP:1-phosphatidyl-1D-myo-inositol 5-phosphotransferase, encoded by TGME49_202370 or TGME49_230490 or TGME49_256920 or TGME49_205440 or TGME49_256960 or TGME49_272910 or TGME49_318410 or TGME49_229990 or TGME49_297500. Included by getKEGGModelForOrganism (using HMMs)
- ATP + 1D-myo-Inositol 1,3,4,5-tetrakisphosphate -> ADP + 1D-myo-Inositol 1,3,4,5,6-pentakisphosphate in the unknownCompartment1. ATP:1D-myo-inositol-1,3,4,5-tetrakisphosphate 6-phosphotransferase, encoded by TGME49_208070 or TGME49_268920 or HDAC1 [TGME49_281420]. Included by getKEGGModelForOrganism (using HMMs)
- Oxygen + 2 H+ + 2 Ferrocytochrome b5 + Palmitoleoyl-CoA <-> 2 H2O + 2 Ferricytochrome b5 + (9Z,12Z)-Hexadeca-9,12-dienoyl-CoA in the unknownCompartment1. palmitoleoyl-CoA,ferrocytochrome b5:oxygen oxidoreductase (12,13 cis-dehydrogenating), encoded by TGME49_238950. Included by getKEGGModelForOrganism (using HMMs)
- H2O + NADH <-> AMP + NMNH in the unknownCompartment1. NADH phosphohydrolase, encoded by TGME49_290900. Included by getKEGGModelForOrganism (using HMMs)
- H2O + Adenosylcobalamin 5'-phosphate <-> Orthophosphate + Cobamide coenzyme in the unknownCompartment1. adenosylcobalamin-5'-phosphate phosphohydrolase, encoded by TGME49_273030. Included by getKEGGModelForOrganism (using HMMs)
- H2O + Pseudouridine 5'-phosphate <-> Orthophosphate + Pseudouridine in the unknownCompartment1. pseudouridine-5'-phosphate phosphohydrolase, encoded by TGME49_243910. Included by getKEGGModelForOrganism (using HMMs)
- ATP + 3-O-[N-Acetyl-beta-D-galactosaminyl-(1->3)-N-acetyl-beta-D-glucosaminyl-(1->4)-alpha-D-mannosyl]-L-threonyl-[protein] <-> ADP + 3-O-[N-Acetyl-beta-D-galactosaminyl-(1->3)-N-acetyl-beta-D-glucosaminyl-(1->4)-alpha-D-(6-phospho)mannosyl]-L-threonyl-[protein] in the unknownCompartment1. ATP:3-O-[N-acetyl-beta-D-galactosaminyl-(1->3)-N-acetyl-beta-D-glucosaminyl-(1->4)-alpha-D-mannosyl]-L-threonyl-[protein] 6-phosphotransferase, encoded by TGME49_237210 or TGME49_272475 or TGME49_209050 or TGME49_225770 or TGME49_281450. Included by getKEGGModelForOrganism (using HMMs)
- (E)-4-Hydroxyphenylacetaldehyde oxime <-> (Z)-4-Hydroxyphenylacetaldehyde oxime in the unknownCompartment1. R11442, encoded by TGME49_315770. Included by getKEGGModelForOrganism (using HMMs)
- (Z)-4-Hydroxyphenylacetaldehyde oxime <-> H2O + 4-Hydroxyphenylacetonitrile in the unknownCompartment1. rxn02998, encoded by TGME49_315770. Included by getKEGGModelForOrganism (using HMMs)
- ATP + D-Ribose 5-phosphate <-> Diphosphate + ADP-ribose in the unknownCompartment1. ATP:D-ribose-5-phosphate adenylyltransferase, encoded by TGME49_282190. Included by getKEGGModelForOrganism (using HMMs)
- H2O + Jasmonoyl-L-amino acid <-> L-Amino acid + (-)-Jasmonic acid in the unknownCompartment1. jasmonoyl-L amino acid amidohydrolase, encoded by TGME49_213520. Included by getKEGGModelForOrganism (using HMMs)
- ATP + NADPH + H+ + L-2-Aminoadipate -> NADP+ + Diphosphate + AMP + L-2-Aminoadipate 6-semialdehyde in the unknownCompartment1. (S)-2-amino-6-oxohexanoate:NADP+ oxidoreductase (ATP-forming), encoded by TGME49_294820 or TGME49_204560. Included by getKEGGModelForOrganism (using HMMs)
- 6-Lactoyl-5,6,7,8-tetrahydropterin <-> 6-(1'-Hydroxy-2'-oxopropyl)-tetrahydropterin in the unknownCompartment1. R11762, encoded by TGME49_217740 or TGME49_271888 or TGME49_231920. Included by getKEGGModelForOrganism (using HMMs)
- H2O + (E)-1-(Glutathione-S-yl)-omega-(methylthio)alkylhydroximate <-> L-Glutamate + (E)-1-(L-Cysteinylglycine-S-yl)-N-hydroxy-omega-(methylsulfanyl)alkane-1-imine in the unknownCompartment1. (E)-1-(glutathione-S-yl)-omega-(methylthio)alkylhydroximate gamma-glutamylhydrolase, encoded by TGME49_202920 or TGME49_230450. Included by getKEGGModelForOrganism (using HMMs)
- 2-Oxoglutarate + (2S,3S)-3-Methylphenylalanine <-> L-Glutamate + (3S)-2-Oxo-3-phenylbutanoate in the unknownCompartment1. (2S,3S)-3-methylphenylalanine:2-oxoglutarate aminotransferase, encoded by TGME49_248600. Included by getKEGGModelForOrganism (using HMMs)
- H2O + S-[(E)-N-Hydroxy(indol-3-yl)acetimidoyl]-L-glutathione <-> L-Glutamate + (E)-1-(L-Cysteinylglycine-S-yl)-N-hydroxy-2-(1H-indol-3-yl)ethane-1-imine in the unknownCompartment1. S-[(E)-N-hydroxy(indol-3-yl)acetimidoyl]-L-glutathione gamma-glutamylhydrolase, encoded by TGME49_202920 or TGME49_230450. Included by getKEGGModelForOrganism (using HMMs)
- H2O + (Glutathione-S-yl)(1H-indol-3-yl)acetonitrile <-> L-Glutamate + (L-Cysteinylglycine-S-yl)(1H-indol-3-yl)acetonitrile in the unknownCompartment1. (glutathione-S-yl)(1H-indol-3-yl)acetonitrile gamma-glutamylhydrolase, encoded by TGME49_202920 or TGME49_230450. Included by getKEGGModelForOrganism (using HMMs)
- H2O + S-[(Z)-N-Hydroxy(phenyl)acetimidoyl]-L-glutathione <-> L-Glutamate + (Z)-1-(L-Cysteinylglycine-S-yl)-N-hydroxy-2-phenylethane-1-imine in the unknownCompartment1. S-[(Z)-N-hydroxy(phenyl)acetimidoyl]-L-glutathione gamma-glutamylhydrolase, encoded by TGME49_202920 or TGME49_230450. Included by getKEGGModelForOrganism (using HMMs)
- hn + Long-chain fatty acid <-> CO2 + Long-chain alkane in the unknownCompartment1. fatty acid carboxy-lyase (light-dependent, alkane-forming), encoded by TGME49_313950 or TGME49_213340 or TGME49_244850 or TGME49_253150. Included by getKEGGModelForOrganism (using HMMs)
- H2O + ATP + Rifampicin <-> Orthophosphate + AMP + 21-Phosphorifampicin in the unknownCompartment1. ATP:rifampicin, water 21-O-phosphotransferase, encoded by TGME49_290960. Included by getKEGGModelForOrganism (using HMMs)
- H2O + N-(4-Oxoglutaryl)-L-cysteinylglycine <-> 2-Oxoglutarate + Cys-Gly in the unknownCompartment1. N-(4-oxoglutaryl)-L-cysteinylglycine amidohydrolase, encoded by TGME49_265860. Included by getKEGGModelForOrganism (using HMMs)
- NAD+ + CoA + 2-Oxoglutarate <-> NADH + CO2 + H+ + Succinyl-CoA in the unknownCompartment1. 2-Oxoglutarate dehydrogenase complex, encoded by PDHE3I [TGME49_305980] or TGME49_219130 or PDHE3II [TGME49_206470] or TGME49_244200 or TGME49_309730 or TGME49_246920 or PDHE2 [TGME49_206610] or TGME49_219550 or TGME49_319920. Included by getKEGGModelForOrganism (using HMMs)
- H2O + L-Cysteine-S-conjugate <-> Ammonia + Pyruvate + Thiol in the unknownCompartment1. L-cysteine-S-conjugate thiol-lyase (deaminating; 2-aminoprop-2-enoate-forming), encoded by TGME49_264030 or TGME49_234440 or TGME49_312930. Included by getKEGGModelForOrganism (using HMMs)
- NAD+ + CoA + Pyruvate <-> NADH + CO2 + Acetyl-CoA + H+ in the unknownCompartment1. pyruvate:NAD+ 2-oxidoreductase (CoA-acetylating);, encoded by PDHE3I [TGME49_305980] or TGME49_219130 or PDHE3II [TGME49_206470] or PDHE1A [TGME49_245670] or TGME49_239490 or TGME49_292100 or PDHE1B [TGME49_272290] or TGME49_314400 or TGME49_318310 or TGME49_309730 or TGME49_246920 or PDHE2 [TGME49_206610] or TGME49_219550 or TGME49_319920. Included by getKEGGModelForOrganism (using HMMs)
- Acetyl-CoA + Carboxybiotin-carboxyl-carrier protein <-> Malonyl-CoA + Holo-[carboxylase] in the unknownCompartment1. carboxybiotin-carboxyl-carrier-protein:acetyl-CoA carboxytransferase, encoded by TGME49_284190 or ACC1 [TGME49_221320] or ACC2 [TGME49_218560] or SRS59B [TGME49_251958]. Included by getKEGGModelForOrganism (using HMMs)
- ATP + HCO3- + Holo-[carboxylase] <-> ADP + Orthophosphate + Carboxybiotin-carboxyl-carrier protein in the unknownCompartment1. biotin-carboxyl-carrier-protein:carbon-dioxide ligase (ADP-forming), encoded by TGME49_284190 or ACC1 [TGME49_221320] or ACC2 [TGME49_218560]. Included by getKEGGModelForOrganism (using HMMs)
- Acetyl-CoA + Ethanol <-> CoA + Ethyl acetate in the unknownCompartment1. acetyl-CoA:ethanol O-acetyltransferase, encoded by TGME49_294820 or TGME49_204560. Included by getKEGGModelForOrganism (using HMMs)
- Pyruvate + Enzyme N6-(lipoyl)lysine <-> CO2 + [Dihydrolipoyllysine-residue acetyltransferase] S-acetyldihydrolipoyllysine in the unknownCompartment1. pyruvate:[dihydrolipoyllysine-residue acetyltransferase]-lipoyllysine 2-oxidoreductase (decarboxylating, acceptor-acetylating), encoded by PDHE1A [TGME49_245670] or TGME49_239490 or TGME49_292100 or PDHE1B [TGME49_272290] or TGME49_314400 or TGME49_318310. Included by getKEGGModelForOrganism (using HMMs)
- H2O + S-Alkyl-thiohydroximate <-> Ammonia + Pyruvate + Thiohydroximic acid in the unknownCompartment1. S-thiohydroximoyl-L-cysteine thiohydroximate-lyase (deaminating; pyruvate-forming), encoded by TGME49_264030 or TGME49_234440. Included by getKEGGModelForOrganism (using HMMs). General reaction
- H2O + Dinucleotide <-> 2 Mononucleotide in the unknownCompartment1. dinucleotide nucleotidohydrolase, encoded by TGME49_208710. Included by getKEGGModelForOrganism (using HMMs). General reaction
- ATP + CoA + Medium-chain fatty acid <-> Diphosphate + AMP + Medium-chain acyl-CoA in the unknownCompartment1. medium-chain-fatty-acid:CoA ligase (AMP-forming), encoded by TGME49_266640 or TGME49_232580 or TGME49_219230 or TGME49_297220. Included by getKEGGModelForOrganism (using HMMs). General reaction
- Cyanohydrin <-> Aldehyde + Cyanide ion in the unknownCompartment1. Cyanohydrin aldehyde-lyase (cyanide-forming), encoded by TGME49_313950 or TGME49_213340 or TGME49_244850 or TGME49_253150 or TGME49_243655 or TGME49_253120. Included by getKEGGModelForOrganism (using HMMs). General reaction
- H2O + Oxygen + RCH2NHR' <-> Hydrogen peroxide + Aldehyde + R'NH2 in the unknownCompartment1. RCH2NHR':oxygen oxidoreductase (deaminating), encoded by LSD1 [TGME49_242415] or TGME49_275420. Included by getKEGGModelForOrganism (using HMMs). General reaction
- Cyanohydrin <-> Cyanide ion + Ketone in the unknownCompartment1. Cyanohydrin ketone-lyase, encoded by TGME49_313950 or TGME49_213340 or TGME49_244850 or TGME49_253150 or TGME49_243655 or TGME49_253120. Included by getKEGGModelForOrganism (using HMMs). General reaction
- H2O + Oxidized dithiothreitol + Vitamin K <-> Dithiothreitol + Vitamin K epoxide in the unknownCompartment1. Vitamin K:oxidized-dithiothreitol oxidoreductase, encoded by TGME49_249760 or TGME49_203720. Included by getKEGGModelForOrganism (using HMMs). General reaction
- Orthophosphate + N-D-Ribosylpurine <-> alpha-D-Ribose 1-phosphate + Purine in the unknownCompartment1. purine-nucleoside:phosphate ribosyltransferase, encoded by TGME49_310640 or TGME49_235000 or PNP [TGME49_307030]. Included by getKEGGModelForOrganism (using HMMs). General reaction
- Orthophosphate + Purine deoxyribonucleoside <-> 2-Deoxy-D-ribose 1-phosphate + Purine in the unknownCompartment1. purine-deoxynucleoside:phosphate ribosyltransferase, encoded by TGME49_310640 or TGME49_235000 or PNP [TGME49_307030]. Included by getKEGGModelForOrganism (using HMMs). General reaction
- Hydroperoxyicosatetraenoate <-> H2O + Oxoicosatetraenoate in the unknownCompartment1. hydroperoxyicosatetraenoate hydro-lyase (oxoicosatetraenoate-forming), encoded by SR1 [TGME49_267410] or TGME49_263410. Included by getKEGGModelForOrganism (using HMMs). General reaction
- Hydroperoxyicosatetraenoate <-> Hydroxyepoxyicosatrienoate in the unknownCompartment1. hydroperoxyicosatetraenoate hydroxymutase, encoded by SR1 [TGME49_267410] or TGME49_263410. Included by getKEGGModelForOrganism (using HMMs). General reaction